bin_026 (David-Lee86/min-com-choc): peptidoglycan recycling I
Organism: an organism or community that the file does not name
12 reactions and 39 genes.

- GlcNAc-1,6-anhMurNAc-L-Ala-γ-D-Glu-DAP-D-Ala + H2O → N-acetyl-β-D-glucosamine-1,6-anhydro-N-acetyl-β-D-muramate + L-alanyl-γ-D-glutamyl-meso-2,6-diaminopimeloyl-D-alanine in the cytosol. N-acetylmuramic acid L-alanine amidase, encoded by (bin_026_contig338_12772_13827_-) or (bin_026_contig338_13824_14318_-) or (bin_026_contig327_15769_15996_-) or (bin_026_contig83_13634_14461_+) or (bin_026_contig327_16730_16912_-) or (bin_026_contig450_1386_1865_-) or (bin_026_contig327_16022_16534_-).
- N-acetyl-β-D-glucosamine-1,6-anhydro-N-acetyl-β-D-muramate + H2O → N-acetyl-β-D-glucosamine + 1,6-anhydro-N-acetyl-β-muramate in the cytosol. RXN0-5226, encoded by bin_026_contig214_427_834_+.
- 1,6-anhydro-N-acetyl-β-muramate + ATP + H2O → H+ + N-acetyl-D-muramate 6-phosphate + ADP in the cytosol. ATP:1,6-anhydro-N-acetyl-beta-muramate 6-phosphotransferase, encoded by (bin_026_contig267_14435_14572_+) or (bin_026_contig473_17245_17445_-) or (bin_026_contig473_17094_17237_-) or (bin_026_contig473_17558_18067_-).
- N-acetyl-D-muramate 6-phosphate + H2O ⇌ N-acetyl-D-glucosamine 6-phosphate + (R)-lactate in the cytosol. MurNAc-6-P etherase, encoded by (bin_026_contig363_2890_3168_-) or (bin_026_contig363_3171_3560_-).
- N-acetyl-D-glucosamine 6-phosphate + H2O → D-glucosamine 6-phosphate + acetate in the cytosol. N-Acetyl-D-glucosamine-6-phosphate amidohydrolase, encoded by (bin_026_contig235_1830_2603_-) or (bin_026_contig235_1550_1927_-).
- D-glucosamine 6-phosphate ⇌ α-D-glucosamine 1-phosphate in the cytosol. D-Glucosamine 1-phosphate 1,6-phosphomutase, encoded by (bin_026_contig313_14568_14729_-) or (bin_026_contig313_14811_15002_-) or (bin_026_contig255_6270_6671_+) or (bin_026_contig313_14369_14524_-) or (bin_026_contig255_5527_6006_+).
- acetyl-CoA + α-D-glucosamine 1-phosphate → N-acetyl-α-D-glucosamine 1-phosphate + CoA + H+ in the cytosol. Acetyl-CoA:D-glucosamine-1-phosphate N-acetyltransferase, encoded by (bin_026_contig407_20536_21057_-) or (bin_026_contig430_892_1257_-) or (bin_026_contig408_7244_7528_-) or (bin_026_contig429_2_1156_+) or (bin_026_contig430_1257_1556_-) or (bin_026_contig430_503_754_-) or (bin_026_contig408_6858_7106_-) or (bin_026_contig408_6059_6625_-) or (bin_026_contig430_184_498_-).
- UTP + N-acetyl-α-D-glucosamine 1-phosphate + H+ → UDP-N-acetyl-α-D-glucosamine + diphosphate in the cytosol. UTP:N-acetyl-alpha-D-glucosamine-1-phosphate uridylyltransferase, encoded by (bin_026_contig407_20536_21057_-) or (bin_026_contig430_892_1257_-) or (bin_026_contig408_7244_7528_-) or (bin_026_contig429_2_1156_+) or (bin_026_contig430_1257_1556_-) or (bin_026_contig430_503_754_-) or (bin_026_contig408_6858_7106_-) or (bin_026_contig408_6059_6625_-) or (bin_026_contig430_184_498_-).
- UDP-N-acetyl-α-D-glucosamine + phosphoenolpyruvate → UDP-N-acetyl-α-D-glucosamine-enolpyruvate + phosphate in the cytosol. Phosphoenolpyruvate:UDP-N-acetyl-D-glucosamine, no gene assigned.
- H+ + NADPH + UDP-N-acetyl-α-D-glucosamine-enolpyruvate → NADP+ + UDP-N-acetyl-α-D-muramate in the cytosol. UDP-N-acetylmuramate:NADP+ oxidoreductase, encoded by (bin_026_contig385_965_1456_+) or (bin_026_contig385_368_850_+).
- UDP-N-acetyl-α-D-muramate + L-alanyl-γ-D-glutamyl-meso-diaminopimelate + ATP → H+ + UDP-N-acetyl-α-D-muramoyl-L-alanyl-γ-D-glutamyl-meso-2,6-diaminopimelate + ADP + phosphate in the cytosol. RXN0-2361, encoded by (bin_026_contig338_2349_2528_+) or (bin_026_contig338_2546_3085_+) or (bin_026_contig338_2091_2252_+).
- L-alanyl-γ-D-glutamyl-meso-2,6-diaminopimeloyl-D-alanine + H2O → L-alanyl-γ-D-glutamyl-meso-diaminopimelate + D-alanine in the cytosol. L-lysyl-D-alanine carboxypeptidase, encoded by (bin_026_contig276_3180_3668_+) or (bin_026_contig264_3692_4231_-) or (bin_026_contig44_860_1441_+) or (bin_026_contig264_4243_4467_-).